1262874.0 (lanl/friendlyNets): Thiamine metabolism
Organism: Eggerthella sp. CAG:1427
11 reactions and 6 genes.
The model file names no subsystems; reactions are grouped by the subsystem or pathway that their identifiers have in BiGG, VMH, KEGG or MetaCyc, so a group may be only a fragment of its pathway.

reaction | equation | compartment | EC | gene rule | PMID
rxn03909_c0: 1-Deoxy-D-xylulose-5-phosphate pyruvate-lyase (carboxylating) | Pyruvate + H+ + Glyceraldehyde3-phosphate -> CO2 + 1-deoxy-D-xylulose5-phosphate | cytosol | 2.2.1.7 | CCY06593.1 | -
rxn02305_c0: 2-methyl-4-amino-5-hydroxymethylpyrimidine-diphosphate:4-methyl-5-(2-phosphoethyl)-thiazole 2-methyl-4-aminopyridine-5-methenyltransferase | 4-Methyl-5--2-phosphoethyl-thiazole + 4-Amino-2-methyl-5-diphosphomethylpyrimidine -> Thiamine phosphate + PPi | cytosol | 2.5.1.3 | CCY05730.1 | -
rxn01539_c0: thiamin monophosphate phosphohydrolase | H2O + Thiamine phosphate -> Phosphate + Thiamin | cytosol | 3.1.3.-, 3.1.3.100, 3.1.3.2 | - | -
rxn00440_c0: ATP:thiamine diphosphotransferase | Thiamin + ATP -> TPP + AMP + H+ | cytosol | 2.7.6.2 | CCY04996.1 | -
rxn01537_c0: Thiamin hydrolase | H2O + Thiamin -> H+ + Toxopyrimidine + 4-Methyl-5--2-hydroxyethyl-thiazole | cytosol | 3.5.99.2 | - | -
rxn02484_c0: ATP:4-amino-5-hydroxymethyl-2-methylpyrimidine 5-phosphotransferase | Toxopyrimidine + ATP -> 4-Amino-5-phosphomethyl-2-methylpyrimidine + ADP + H+ | cytosol | 2.7.1.49 | CCY04994.1 | -
rxn03108_c0: ATP:4-amino-2-methyl-5-phosphomethylpyrimidine phosphotransferase | ATP + H+ + 4-Amino-5-phosphomethyl-2-methylpyrimidine -> ADP + 4-Amino-2-methyl-5-diphosphomethylpyrimidine | cytosol | 2.7.4.7 | CCY04994.1 | -
rxn23042_c0: thiamine-phosphate diphosphorylase | 2-(2-Carboxy-4-methylthiazol-5-yl)ethyl phosphate + 2 H+ + 4-Amino-2-methyl-5-diphosphomethylpyrimidine -> CO2 + PPi + Thiamine phosphate | cytosol | 2.5.1.3 | CCY05730.1 | -
rxn20643_c0: thiC (gene name) | S-Adenosyl-L-methionine + AIR <-> CO + Formate + L-Methionine + H+ + 4-Amino-5-phosphomethyl-2-methylpyrimidine + 5'-Deoxyadenosine | cytosol | 4.1.99.17 | CCY04995.1 | -
rxn02485_c0: rxn02485 | Toxopyrimidine -> AIR | cytosol | - | - | -
rxn03075_c0: ATP:4-methyl-5-(2-hydroxyethyl)-thiazole 2-phosphotransferase | 4-Methyl-5--2-hydroxyethyl-thiazole + ATP -> ADP + H+ + 4-Methyl-5--2-phosphoethyl-thiazole | cytosol | 2.7.1.50 | CCY05728.1 | -